A KEGG organism pathway
Organism: Vreelandella sp. SM1641 (Prokaryotes > Bacteria > other Gammaproteobacteria > Vreelandella) (part 2 of 3)
Projected from a reference pathway through KEGG orthologs, so not all of it need apply to this organism.

## Further reactions
Acetoacetyl-CoA <=> (R)-3-Hydroxybutanoyl-CoA. (R)-3-Hydroxybutanoyl-CoA + NADP+ <=> Acetoacetyl-CoA + NADPH + H+ (R01977, EC 1.1.1.36). Catalysed by acetoacetyl-CoA reductase: phbB (V8F66_02155), phbB (V8F66_05190).
Oxaloacetate + Acetyl-CoA <=> Citrate. Citrate + CoA <=> Acetyl-CoA + H2O + Oxaloacetate (R00351, EC 2.3.3.1, 2.3.3.5). Catalysed by citrate synthase: gltA (V8F66_05845); 2-methylcitrate synthase: prpC.
Isocitrate <=> Oxalosuccinate. Isocitrate + NADP+ <=> Oxalosuccinate + NADPH + H+ (R01899, EC 1.1.1.42). Catalysed by isocitrate dehydrogenase: V8F66_06155.
Oxalosuccinate <=> 2-Oxoglutarate. Oxalosuccinate <=> 2-Oxoglutarate + CO2 (R00268, EC 1.1.1.42). Catalysed by isocitrate dehydrogenase: V8F66_06155.
2-Oxoglutarate <=> L-Glutamate. L-Glutamate + NADP+ + H2O <=> 2-Oxoglutarate + Ammonia + NADPH + H+ (R00248, EC 1.4.1.13, 1.4.1.4). Catalysed by glutamate dehydrogenase (NADP+): gdhA (V8F66_19615); glutamate synthase (NADPH) large chain: gltB (V8F66_03585); glutamate synthase (NADPH) small chain: V8F66_03590.
L-Lysine <=> D-Lysine (R00460, EC 5.1.1.10). Catalysed by amino-acid racemase: V8F66_05585.
D-Lysine <=> 6-Amino-2-oxohexanoate (R13034). Catalysed by D-lysine oxidase: V8F66_10570.
Delta1-Piperideine-2-carboxylate <=> L-Pipecolate. L-Pipecolate + NADP+ <=> Delta1-Piperideine-2-carboxylate + NADPH + H+ (R02203, EC 1.5.1.21). Catalysed by delta1-piperideine-2-carboxylate reductase: V8F66_04810.
2-Oxoadipate <=> (R)-2-Hydroxyglutarate. 2-Oxoadipate + Oxygen <=> (R)-2-Hydroxyglutarate + CO2 (R13011, EC 1.13.11.93). Catalysed by 2-oxoadipate dioxygenase/decarboxylase: V8F66_21345.
(R)-2-Hydroxyglutarate <=> 2-Oxoglutarate (R13036, EC 1.1.-.-). Catalysed by (R)-2-hydroxyglutarate dehydrogenase: V8F66_07375.
p-Tolualdehyde <=> Toluate. p-Tolualdehyde + NADP+ + H2O <=> Toluate + NADPH + H+ (R05289, EC 1.2.1.28). Catalysed by benzaldehyde dehydrogenase (NAD): V8F66_20725.
2-Methylbenzaldehyde <=> o-Toluate. 2-Methylbenzaldehyde + NADP+ + H2O <=> o-Toluate + NADPH + H+ (R05663, EC 1.2.1.28). Catalysed by benzaldehyde dehydrogenase (NAD): V8F66_20725.
3-Methylbenzaldehyde <=> m-Methylbenzoate. 3-Methylbenzaldehyde + NADP+ + H2O <=> m-Methylbenzoate + NADPH + H+ (R05664, EC 1.2.1.28). Catalysed by benzaldehyde dehydrogenase (NAD): V8F66_20725.
2-(1,2-Epoxy-1,2-dihydrophenyl)acetyl-CoA <=> 2-Oxepin-2(3H)-ylideneacetyl-CoA (R09837, EC 5.3.3.18). Catalysed by 2-(1,2-epoxy-1,2-dihydrophenyl)acetyl-CoA isomerase: V8F66_11240.
3-Oxo-5,6-dehydrosuberyl-CoA <=> 5-Carboxy-2-pentenoyl-CoA. 3-Oxo-5,6-dehydrosuberyl-CoA + CoA <=> 5-Carboxy-2-pentenoyl-CoA + Acetyl-CoA (R09839, EC 2.3.1.223). Catalysed by 2-(1,2-epoxy-1,2-dihydrophenyl)acetyl-CoA isomerase: V8F66_11240.
5-Carboxy-2-pentenoyl-CoA <=> (3S)-3-Hydroxyadipyl-CoA. 5-Carboxy-2-pentenoyl-CoA + H2O <=> (3S)-3-Hydroxyadipyl-CoA (R06942, EC 4.2.1.17). Catalysed by 3-hydroxyacyl-CoA dehydrogenase / enoyl-CoA hydratase / 3-hydroxybutyryl-CoA epimerase / enoyl-CoA isomerase: fadB.
(3S)-3-Hydroxyadipyl-CoA <=> 3-Oxoadipyl-CoA. (3S)-3-Hydroxyadipyl-CoA + NAD+ <=> 3-Oxoadipyl-CoA + NADH + H+ (R06941, EC 1.1.1.157, 1.1.1.35). Catalysed by 3-hydroxybutyryl-CoA dehydrogenase: V8F66_05535, V8F66_11280, V8F66_20870; 3-hydroxyacyl-CoA dehydrogenase / enoyl-CoA hydratase / 3-hydroxybutyryl-CoA epimerase / enoyl-CoA isomerase: fadB.
3-Oxoadipyl-CoA <=> Succinyl-CoA. Succinyl-CoA + Acetyl-CoA <=> CoA + 3-Oxoadipyl-CoA (R00829, EC 2.3.1.16, 2.3.1.174). Catalysed by acetyl-CoA acyltransferase: V8F66_01150, fadA; 3-oxoadipyl-CoA thiolase: pcaF (V8F66_21285).
Acetate <=> Acetyl-CoA. ATP + Acetate + CoA <=> AMP + Diphosphate + Acetyl-CoA (R00235, EC 6.2.1.1). Catalysed by acetyl-CoA synthetase: V8F66_13180, acs (V8F66_16630).
10-Formyltetrahydrofolate <=> 5,10-Methenyltetrahydrofolate. 5,10-Methenyltetrahydrofolate + H2O <=> 10-Formyltetrahydrofolate + H+ (R01655, EC 3.5.4.9). Catalysed by methylenetetrahydrofolate dehydrogenase (NADP+) / methenyltetrahydrofolate cyclohydrolase: folD (V8F66_10540).
5,10-Methenyltetrahydrofolate <=> 5,10-Methylenetetrahydrofolate. 5,10-Methylenetetrahydrofolate + NADP+ <=> 5,10-Methenyltetrahydrofolate + NADPH (R01220, EC 1.5.1.5). Catalysed by methylenetetrahydrofolate dehydrogenase (NADP+) / methenyltetrahydrofolate cyclohydrolase: folD.
5,10-Methylenetetrahydrofolate <=> 5-Methyltetrahydrofolate. 5-Methyltetrahydrofolate + NAD+ <=> 5,10-Methylenetetrahydrofolate + NADH + H+ (R07168, EC 1.5.1.54). Catalysed by methylenetetrahydrofolate reductase (NADH): metF (V8F66_01830).
(2R)-3-Sulfolactate <=> 3-Sulfopyruvate. (2R)-3-Sulfolactate + NAD+ <=> 3-Sulfopyruvate + NADH + H+ (R07136, EC 1.1.1.37). Catalysed by malate dehydrogenase: V8F66_17310.
D-Galactonate <=> 2-Dehydro-3-deoxy-D-galactonate. D-Galactonate <=> 2-Dehydro-3-deoxy-D-galactonate + H2O (R03033, EC 4.2.1.6). Catalysed by galactonate dehydratase: dgoD (V8F66_12635).
2-Hydroxycyclohexane-1-carbonyl-CoA <=> 2-Oxocyclohexane-1-carbonyl-CoA. 2-Hydroxycyclohexane-1-carbonyl-CoA + NAD+ <=> 2-Oxocyclohexane-1-carbonyl-CoA + NADH + H+ (R05582, EC 1.1.1.-). Catalysed by 2-hydroxycyclohexanecarboxyl-CoA dehydrogenase: fabG (V8F66_21170).
3-Oxopropanoate <=> Acetyl-CoA. 3-Oxopropanoate + CoA + NAD+ <=> Acetyl-CoA + CO2 + NADH + H+ (R00705, EC 1.2.1.18, 1.2.1.27). Catalysed by malonate-semialdehyde dehydrogenase (acetylating) / methylmalonate-semialdehyde dehydrogenase: V8F66_14625, V8F66_14965, V8F66_18535.
3-Oxopropanoate <=> Acetyl-CoA. 3-Oxopropanoate + CoA + NADP+ <=> Acetyl-CoA + CO2 + NADPH + H+ (R00706, EC 1.2.1.18). Catalysed by malonate-semialdehyde dehydrogenase (acetylating) / methylmalonate-semialdehyde dehydrogenase: V8F66_14625, V8F66_14965, V8F66_18535.
D-Fructose 6-phosphate <=> D-Fructose 1,6-bisphosphate. ATP + D-Fructose 6-phosphate <=> ADP + D-Fructose 1,6-bisphosphate (R00756, EC 2.7.1.11). Catalysed by ATP-dependent phosphofructokinase / diphosphate-dependent phosphofructokinase: V8F66_09900.
Oxaloacetate <=> Phosphoenolpyruvate. ATP + Oxaloacetate <=> ADP + Phosphoenolpyruvate + CO2 (R00341, EC 4.1.1.49). Catalysed by phosphoenolpyruvate carboxykinase (ATP): V8F66_06725.
(S)-Malate <=> Pyruvate + CO2. (S)-Malate + NADP+ <=> Pyruvate + CO2 + NADPH + H+ (R00216, EC 1.1.1.40). Catalysed by malate dehydrogenase (oxaloacetate-decarboxylating)(NADP+): V8F66_16790.
Benzaldehyde <=> Benzoate. Benzaldehyde + NAD+ + H2O <=> Benzoate + NADH + H+ (R01419, EC 1.2.1.28). Catalysed by benzaldehyde dehydrogenase (NAD): V8F66_20725.
Nitrite <=> Ammonia. Ammonia + 3 NADP+ + 2 H2O <=> Nitrite + 3 NADPH + 3 H+ (R00789, EC 1.7.1.4). Catalysed by nitrite reductase [NAD(P)H] large subunit: V8F66_04855.
Thiosulfate <=> Tetrathionate. 2 Thiosulfate + 2 Ferricytochrome c <=> Tetrathionate + 2 Ferrocytochrome c (R00029, EC 1.8.2.2). Catalysed by thiosulfate dehydrogenase: V8F66_06625.
Thiosulfate <=> Sulfate. Thiosulfate + 5 H2O + 8 Ferricytochrome c <=> 2 Sulfate + 8 Ferrocytochrome c + 10 H+ (R10151). Catalysed by sulfur-oxidizing protein SoxY: V8F66_19320.
Acetaldehyde <=> Acetate. Acetaldehyde + NAD+ + H2O <=> Acetate + NADH + H+ (R00710, EC 1.2.1.3). Catalysed by aldehyde dehydrogenase (NAD+): V8F66_14260, V8F66_18910, V8F66_21485; alcohol / (R,R)-butanediol / aldehyde dehydrogenase: V8F66_05165.
Acetate <=> Acetyl-CoA. ATP + Acetate + CoA <=> ADP + Acetyl-CoA + Orthophosphate (R00229, EC 6.2.1.13). Catalysed by acetate---CoA ligase (ADP-forming): V8F66_21145.
Acetaldehyde <=> Acetate. Acetaldehyde + NADP+ + H2O <=> Acetate + NADPH + H+ (R00711, EC 1.2.1.-). Catalysed by aldehyde dehydrogenase: V8F66_16175.
Glycolate <=> Glyoxylate. Glycolate + NADP+ <=> Glyoxylate + NADPH + H+ (R00465, EC 1.1.1.79). Catalysed by glyoxylate/hydroxypyruvate reductase: V8F66_00380, V8F66_14250, V8F66_16035.
Glycolate <=> Glyoxylate. Glycolate + Oxygen <=> Glyoxylate + Hydrogen peroxide (R00475, EC 1.1.3.15). Catalysed by glycolate dehydrogenase FAD-linked subunit: glcD (V8F66_16480); glycolate dehydrogenase FAD-binding subunit: glcE (V8F66_16485); glycolate dehydrogenase iron-sulfur subunit: glcF (V8F66_16490).
Glycolate <=> Glyoxylate. Glycolate + Acceptor <=> Glyoxylate + Reduced acceptor (R00476, EC 1.1.99.14). Catalysed by glycolate dehydrogenase FAD-linked subunit: glcD; glycolate dehydrogenase FAD-binding subunit: glcE; glycolate dehydrogenase iron-sulfur subunit: glcF.
Glycolate <=> Glyoxylate. Glycolate + NAD+ <=> Glyoxylate + NADH + H+ (R00717, EC 1.1.1.29). Catalysed by glycerate dehydrogenase: V8F66_10640.
(S)-Malate <=> Glyoxylate. (S)-Malate + CoA <=> Acetyl-CoA + H2O + Glyoxylate (R00472, EC 2.3.3.9). Catalysed by malate synthase: V8F66_20415.
Pyruvate <=> Phosphoenolpyruvate. ATP + Pyruvate <=> ADP + Phosphoenolpyruvate (R00200, EC 2.7.1.40). Catalysed by pyruvate kinase: pyk (V8F66_15110), pyk (V8F66_16270).
Phosphonoacetaldehyde <=> Acetaldehyde. Phosphonoacetaldehyde + H2O <=> Acetaldehyde + Orthophosphate (R00747, EC 3.11.1.1). Catalysed by phosphonoacetaldehyde hydrolase: phnX (V8F66_19075).
Pyruvate <=> Acetyl-CoA. Pyruvate + CoA + NAD+ <=> Acetyl-CoA + CO2 + NADH + H+ (R00209, EC 1.2.1.104). Catalysed by pyruvate dehydrogenase E1 component: aceE (V8F66_16670); dihydrolipoyl dehydrogenase: lpdA (V8F66_05880), V8F66_10995; pyruvate dehydrogenase E2 component (dihydrolipoyllysine-residue acetyltransferase): aceF (V8F66_16665).
Pyruvate + Succinate semialdehyde <=> 2,4-Dihydroxyhept-2-enedioate. Succinate semialdehyde + Pyruvate <=> 2,4-Dihydroxyhept-2-enedioate (R01647, EC 4.1.2.52). Catalysed by 4-hydroxy-2-oxoheptanedioate aldolase: hpaI (V8F66_17905).
Succinate semialdehyde <=> Succinate. Succinate semialdehyde + NAD+ + H2O <=> Succinate + NADH + H+ (R00713, EC 1.2.1.16). Catalysed by succinate-semialdehyde dehydrogenase / glutarate-semialdehyde dehydrogenase: V8F66_06320, V8F66_09850, V8F66_14255, V8F66_14980, V8F66_18725.
Succinate semialdehyde <=> Succinate. Succinate semialdehyde + NADP+ + H2O <=> Succinate + NADPH + H+ (R00714, EC 1.2.1.16, 1.2.1.79). Catalysed by succinate-semialdehyde dehydrogenase / glutarate-semialdehyde dehydrogenase: V8F66_06320, V8F66_09850, V8F66_14255, V8F66_14980, V8F66_18725.
(S)-3-Hydroxybutanoyl-CoA <=> Acetoacetyl-CoA. (S)-3-Hydroxybutanoyl-CoA + NADP+ <=> Acetoacetyl-CoA + NADPH + H+ (R01976, EC 1.1.1.157). Catalysed by 3-hydroxybutyryl-CoA dehydrogenase: V8F66_05535, V8F66_11280, V8F66_20870.
4-Methylcatechol <=> 3-Methyl-cis,cis-hexadienedioate. 4-Methylcatechol + Oxygen <=> 3-Methyl-cis,cis-hexadienedioate (R05299, EC 1.13.11.1). Catalysed by catechol 1,2-dioxygenase: catA.
3-Methyl-cis,cis-hexadienedioate <=> 3-Methylmuconolactone (R09229, EC 5.5.1.1). Catalysed by muconate cycloisomerase: V8F66_20800.
Adipyl-CoA <=> 5-Carboxy-2-pentenoyl-CoA. Adipyl-CoA + FAD <=> 5-Carboxy-2-pentenoyl-CoA + FADH2 (R06943, EC 1.3.99.-). Catalysed by acyl-CoA dehydrogenase: V8F66_11275.
L-Glutamate <=> L-Glutamine. 2 L-Glutamate + NADP+ <=> L-Glutamine + 2-Oxoglutarate + NADPH + H+ (R00114, EC 1.4.1.13). Catalysed by glutamate synthase (NADPH) large chain: gltB; glutamate synthase (NADPH) small chain: V8F66_03590.
L-Glutamate <=> 2-Oxoglutarate. L-Glutamate + NAD+ + H2O <=> 2-Oxoglutarate + Ammonia + NADH + H+ (R00243, EC 1.4.1.2). Catalysed by glutamate dehydrogenase: V8F66_06215.
2-Oxoglutarate <=> Succinyl-CoA. 2-Oxoglutarate + CoA + NAD+ <=> Succinyl-CoA + CO2 + NADH + H+ (R08549, EC 1.2.1.105). Catalysed by 2-oxoglutarate dehydrogenase E1 component: V8F66_05870; dihydrolipoyl dehydrogenase: lpdA, V8F66_10995; 2-oxoglutarate dehydrogenase E2 component (dihydrolipoamide succinyltransferase): odhB (V8F66_05875).
4-Aminobutanoate <=> Succinate semialdehyde. 4-Aminobutanoate + 2-Oxoglutarate <=> Succinate semialdehyde + L-Glutamate (R01648, EC 2.6.1.19). Catalysed by 4-aminobutyrate aminotransferase: gabT (V8F66_18720); 4-aminobutyrate aminotransferase / (S)-3-amino-2-methylpropionate transaminase / 5-aminovalerate transaminase: gabT.
L-Glutamate <=> L-Glutamyl-tRNA(Glu). tRNA(Glu) + L-Glutamate + ATP <=> L-Glutamyl-tRNA(Glu) + Diphosphate + AMP (R05578, EC 6.1.1.17). Catalysed by glutamyl-tRNA synthetase: gltX (V8F66_05830).
L-Glutamyl-tRNA(Glu) <=> (S)-4-Amino-5-oxopentanoate. L-Glutamyl-tRNA(Glu) + NADPH + H+ <=> (S)-4-Amino-5-oxopentanoate + tRNA(Glu) + NADP+ (R04109, EC 1.2.1.70). Catalysed by glutamyl-tRNA reductase: hemA (V8F66_14415).
(S)-4-Amino-5-oxopentanoate <=> 5-Aminolevulinate. 5-Aminolevulinate <=> (S)-4-Amino-5-oxopentanoate (R02272, EC 5.4.3.8). Catalysed by glutamate-1-semialdehyde 2,1-aminomutase: hemL (V8F66_21930).
5-Aminolevulinate <=> Porphobilinogen. 2 5-Aminolevulinate <=> Porphobilinogen + 2 H2O (R00036, EC 4.2.1.24). Catalysed by porphobilinogen synthase: hemB (V8F66_16870).
Porphobilinogen <=> Hydroxymethylbilane. 4 Porphobilinogen + H2O <=> Hydroxymethylbilane + 4 Ammonia (R00084, EC 2.5.1.61). Catalysed by hydroxymethylbilane synthase: hemC (V8F66_20630).
Hydroxymethylbilane <=> Uroporphyrinogen III. Hydroxymethylbilane <=> Uroporphyrinogen III + H2O (R03165, EC 4.2.1.75). Catalysed by uroporphyrinogen-III synthase: V8F66_20635.
Uroporphyrinogen III <=> Precorrin 2. 2 S-Adenosyl-L-methionine + Uroporphyrinogen III <=> 2 S-Adenosyl-L-homocysteine + Precorrin 2 (R03194, EC 2.1.1.107). Catalysed by uroporphyrin-III C-methyltransferase / precorrin-2 dehydrogenase / sirohydrochlorin ferrochelatase: cobA (V8F66_11900); uroporphyrin-III C-methyltransferase: cobA (V8F66_04865); uroporphyrin-III C-methyltransferase: V8F66_20640.
Precorrin 2 <=> Sirohydrochlorin. Precorrin 2 + NAD+ <=> Sirohydrochlorin + NADH + H+ (R03947, EC 1.3.1.76). Catalysed by uroporphyrin-III C-methyltransferase / precorrin-2 dehydrogenase / sirohydrochlorin ferrochelatase: cobA.
Isocitrate <=> Glyoxylate. Isocitrate <=> Succinate + Glyoxylate (R00479, EC 4.1.3.1). Catalysed by isocitrate/methylisocitrate lyase: V8F66_06115.
Isocitrate <=> 2-Oxoglutarate. Isocitrate + NAD+ <=> 2-Oxoglutarate + CO2 + NADH + H+ (R00709, EC 1.1.1.41). Catalysed by isocitrate dehydrogenase (NAD+): V8F66_15900.
3-Phospho-D-glycerate <=> 3-Phosphonooxypyruvate. 3-Phospho-D-glycerate + NAD+ <=> 3-Phosphonooxypyruvate + NADH + H+ (R01513, EC 1.1.1.95). Catalysed by D-3-phosphoglycerate dehydrogenase / 2-oxoglutarate reductase: V8F66_14575, serA (V8F66_20135).
Glycerone phosphate <=> Methylglyoxal. Glycerone phosphate <=> Methylglyoxal + Orthophosphate (R01016, EC 4.2.3.3). Catalysed by methylglyoxal synthase: V8F66_12760.
D-Fructose 6-phosphate <=> D-Fructose 1,6-bisphosphate. Diphosphate + D-Fructose 6-phosphate <=> Orthophosphate + D-Fructose 1,6-bisphosphate (R00764, EC 2.7.1.90). Catalysed by ATP-dependent phosphofructokinase / diphosphate-dependent phosphofructokinase: V8F66_09900.
D-Ribose 5-phosphate <=> 5-Phospho-alpha-D-ribose 1-diphosphate. ATP + D-Ribose 5-phosphate <=> AMP + 5-Phospho-alpha-D-ribose 1-diphosphate (R01049, EC 2.7.6.1). Catalysed by ribose-phosphate pyrophosphokinase: V8F66_14440.
N6-Hydroxy-L-lysine <=> N6-Acetyl-N6-hydroxy-L-lysine. Acetyl-CoA + N6-Hydroxy-L-lysine <=> CoA + N6-Acetyl-N6-hydroxy-L-lysine (R03168, EC 2.3.1.102). Catalysed by acetyl CoA:N6-hydroxylysine acetyl transferase: V8F66_04645.
Glutaconyl-1-CoA <=> Crotonoyl-CoA. Glutaconyl-1-CoA <=> Crotonoyl-CoA + CO2 (R03028, EC 1.3.8.6, 7.2.4.5). Catalysed by carboxybiotin decarboxylase: V8F66_03680.
L-Serine <=> O-Acetyl-L-serine. L-Serine + Acetyl-CoA <=> O-Acetyl-L-serine + CoA (R00586, EC 2.3.1.30). Catalysed by serine O-acetyltransferase: cysE (V8F66_03095).
L-Serine <=> 5,10-Methylenetetrahydromethanopterin. L-Serine + 5,6,7,8-Tetrahydromethanopterin <=> 5,10-Methylenetetrahydromethanopterin + Glycine + H2O (R09099, EC 2.1.2.1). Catalysed by glycine hydroxymethyltransferase: glyA.
2-Phospho-D-glycerate <=> 3-Phospho-D-glycerate (R01518, EC 5.4.2.12). Catalysed by 2,3-bisphosphoglycerate-independent phosphoglycerate mutase: gpmI (V8F66_00165).
6-Phospho-D-gluconate <=> 6-Phospho-2-dehydro-D-gluconate. 6-Phospho-D-gluconate + NAD+ <=> 6-Phospho-2-dehydro-D-gluconate + NADH + H+ (R02032, EC 1.1.1.43). Catalysed by phosphogluconate 2-dehydrogenase: V8F66_07685.
6-Phospho-D-gluconate <=> 6-Phospho-2-dehydro-D-gluconate. 6-Phospho-D-gluconate + NADP+ <=> 6-Phospho-2-dehydro-D-gluconate + NADPH + H+ (R02034, EC 1.1.1.43). Catalysed by phosphogluconate 2-dehydrogenase: V8F66_07685.
alpha-D-Glucose 6-phosphate <=> beta-D-Fructose 6-phosphate (R02740, EC 5.3.1.9). Catalysed by glucose-6-phosphate isomerase: pgi.
Toluate <=> cis-1,2-Dihydroxy-4-methylcyclohexa-3,5-diene-1-carboxylate. Toluate + Oxygen + NADPH + H+ <=> cis-1,2-Dihydroxy-4-methylcyclohexa-3,5-diene-1-carboxylate + NADP+ (R05291, EC 1.14.12.-). Catalysed by benzoate/toluate 1,2-dioxygenase subunit alpha: V8F66_20705, V8F66_20785; benzoate/toluate 1,2-dioxygenase subunit beta: benB; benzoate/toluate 1,2-dioxygenase reductase component: benC.
cis-1,2-Dihydroxy-4-methylcyclohexa-3,5-diene-1-carboxylate <=> 4-Methylcatechol. cis-1,2-Dihydroxy-4-methylcyclohexa-3,5-diene-1-carboxylate + NADP+ <=> 4-Methylcatechol + CO2 + NADPH + H+ (R05293, EC 1.3.1.67). Catalysed by dihydroxycyclohexadiene carboxylate dehydrogenase: benD.
Benzene-1,2,4-triol <=> 2-Maleylacetate. Benzene-1,2,4-triol + Oxygen <=> 2-Maleylacetate (R03891, EC 1.13.11.37). Catalysed by hydroxyquinol 1,2-dioxygenase: V8F66_07105.
Benzene-1,2,4-triol <=> 3-Hydroxy-cis,cis-muconate. Benzene-1,2,4-triol + Oxygen <=> 3-Hydroxy-cis,cis-muconate (R04061, EC 1.13.11.37). Catalysed by hydroxyquinol 1,2-dioxygenase: V8F66_07105.
4-Hydroxybenzoate <=> Phenol. 4-Hydroxybenzoate <=> Phenol + CO2 (R01238, EC 4.1.1.61). Catalysed by flavin prenyltransferase: V8F66_12320.
Phenol <=> Catechol. Phenol + Oxygen + NADPH + H+ <=> Catechol + NADP+ + H2O (R00815, EC 1.14.13.7). Catalysed by phenol 2-monooxygenase (NADPH): V8F66_21210.
3,4-Dihydroxybenzoate <=> 3-Carboxy-cis,cis-muconate. 3,4-Dihydroxybenzoate + Oxygen <=> 3-Carboxy-cis,cis-muconate (R01631, EC 1.13.11.3). Catalysed by protocatechuate 3,4-dioxygenase, alpha subunit: pcaG (V8F66_21265); protocatechuate 3,4-dioxygenase, beta subunit: pcaH (V8F66_21270).
Formate <=> CO2. Formate + NAD+ <=> H+ + CO2 + NADH (R00519, EC 1.17.1.9). Catalysed by formate dehydrogenase major subunit: fdhF (V8F66_01070), V8F66_18290, fdhF (V8F66_19455), fdhF (V8F66_22990); formate dehydrogenase iron-sulfur subunit: fdh3B (V8F66_18285); formate dehydrogenase subunit gamma: V8F66_18280; formate dehydrogenase beta subunit: V8F66_19460.
4-Hydroxybenzoate <=> 3,4-Dihydroxybenzoate. 4-Hydroxybenzoate + Oxygen + NADPH + H+ <=> 3,4-Dihydroxybenzoate + NADP+ + H2O (R01298, EC 1.14.13.2). Catalysed by p-hydroxybenzoate 3-monooxygenase: pobA (V8F66_21005), pobA (V8F66_21235).
4-Hydroxybenzoate <=> 4-Hydroxybenzoyl-CoA. 4-Hydroxybenzoyl-CoA + H2O <=> 4-Hydroxybenzoate + CoA (R01301, EC 3.1.2.23). Catalysed by 4-hydroxybenzoyl-CoA thioesterase: V8F66_17390, V8F66_21015.
Benzoate <=> (1R,6S)-1,6-Dihydroxycyclohexa-2,4-diene-1-carboxylate. Benzoate + NADPH + H+ + Oxygen <=> (1R,6S)-1,6-Dihydroxycyclohexa-2,4-diene-1-carboxylate + NADP+ (R05622, EC 1.14.12.10). Catalysed by benzoate/toluate 1,2-dioxygenase subunit alpha: V8F66_20705, V8F66_20785; benzoate/toluate 1,2-dioxygenase subunit beta: benB; benzoate/toluate 1,2-dioxygenase reductase component: benC.
Formaldehyde <=> Formate. Formaldehyde + NAD+ + H2O <=> Formate + NADH + H+ (R00604, EC 1.2.1.46). Catalysed by glutathione-independent formaldehyde dehydrogenase: fdhA (V8F66_19465).
S-(Hydroxymethyl)glutathione <=> S-Formylglutathione. S-(Hydroxymethyl)glutathione + NAD+ <=> S-Formylglutathione + NADH + H+ (R06983, EC 1.1.1.284). Catalysed by S-(hydroxymethyl)glutathione dehydrogenase / alcohol dehydrogenase: V8F66_15640.
S-Formylglutathione <=> Formate. S-Formylglutathione + H2O <=> Formate + Glutathione (R00527, EC 3.1.2.12). Catalysed by S-formylglutathione hydrolase: fghA (V8F66_15635).
3-Cresol <=> 2,3-Dihydroxytoluene. 3-Cresol + Oxygen + NADPH + H+ <=> 2,3-Dihydroxytoluene + NADP+ + H2O (R03566, EC 1.14.13.7). Catalysed by phenol 2-monooxygenase (NADPH): V8F66_21210.
3-Hydroxybenzaldehyde <=> 3-Hydroxybenzoate. 3-Hydroxybenzaldehyde + NAD+ + H2O <=> 3-Hydroxybenzoate + NADH + H+ (R07667, EC 1.2.1.28). Catalysed by benzaldehyde dehydrogenase (NAD): V8F66_20725.
4-Hydroxybenzaldehyde <=> 4-Hydroxybenzoate. 4-Hydroxybenzaldehyde + NAD+ + H2O <=> 4-Hydroxybenzoate + NADH + H+ (R01293, EC 1.2.1.28). Catalysed by benzaldehyde dehydrogenase (NAD): V8F66_20725.
Salicylate <=> Catechol. Salicylate + Oxygen + NADH + H+ <=> Catechol + CO2 + NAD+ + H2O (R00818, EC 1.14.13.1). Catalysed by salicylate hydroxylase: salA (V8F66_20810).
D-Gluconic acid <=> 6-Phospho-D-gluconate. ATP + D-Gluconic acid <=> ADP + 6-Phospho-D-gluconate (R01737, EC 2.7.1.12). Catalysed by gluconokinase: V8F66_05615.
2-Keto-D-gluconic acid <=> 6-Phospho-2-dehydro-D-gluconate. ATP + 2-Keto-D-gluconic acid <=> ADP + 6-Phospho-2-dehydro-D-gluconate (R02658, EC 2.7.1.13). Catalysed by dehydrogluconokinase: V8F66_10250.
L-Aspartate 4-semialdehyde <=> (2S,4S)-4-Hydroxy-2,3,4,5-tetrahydrodipicolinate. L-Aspartate 4-semialdehyde + Pyruvate <=> (2S,4S)-4-Hydroxy-2,3,4,5-tetrahydrodipicolinate + H2O (R10147, EC 4.3.3.7). Catalysed by 4-hydroxy-tetrahydrodipicolinate synthase: V8F66_14330, dapA (V8F66_16705).
Ectoine <=> 5-Hydroxyectoine. Ectoine + 2-Oxoglutarate + Oxygen <=> 5-Hydroxyectoine + Succinate + CO2 (R08050, EC 1.14.11.55). Catalysed by ectoine hydroxylase: thpD (V8F66_17135).
5-Hydroxyectoine <=> (2S,3S)-2-Acetamido-3-hydroxy-4-aminobutyrate. 5-Hydroxyectoine + H2O <=> (2S,3S)-2-Acetamido-3-hydroxy-4-aminobutyrate (R13638, EC 3.5.4.44). Catalysed by ectoine hydrolase: doeA.
(2S,3S)-2-Acetamido-3-hydroxy-4-aminobutyrate <=> 4-Amino-L-allothreonine. (2S,3S)-2-Acetamido-3-hydroxy-4-aminobutyrate + H2O <=> 4-Amino-L-allothreonine + Acetate (R13639, EC 3.5.1.125). Catalysed by N2-acetyl-L-2,4-diaminobutanoate deacetylase: doeB.
Pimeloyl-CoA <=> 6-Carboxyhex-2-enoyl-CoA. Pimeloyl-CoA + NAD+ <=> 6-Carboxyhex-2-enoyl-CoA + NADH + H+ (R05311, EC 1.3.1.62). Catalysed by pimeloyl-CoA dehydrogenase large subunit: V8F66_11230, V8F66_21140; pimeloyl-CoA dehydrogenase small subunit: V8F66_11235.
3-Hydroxypimeloyl-CoA <=> 3-Oxopimeloyl-CoA. 3-Hydroxypimeloyl-CoA + NAD+ <=> 3-Oxopimeloyl-CoA + NADH + H+ (R05305, EC 1.1.1.35). Catalysed by 3-hydroxyacyl-CoA dehydrogenase / enoyl-CoA hydratase / 3-hydroxybutyryl-CoA epimerase / enoyl-CoA isomerase: fadB; 3-hydroxyacyl-CoA dehydrogenase: V8F66_11225.
3-Oxopimeloyl-CoA <=> Glutaryl-CoA. 3-Oxopimeloyl-CoA + CoA <=> Glutaryl-CoA + Acetyl-CoA (R05586, EC 2.3.1.16). Catalysed by acetyl-CoA acyltransferase: V8F66_01150, fadA.
Xanthine <=> Urate. Xanthine + NAD+ + H2O <=> Urate + NADH + H+ (R02103, EC 1.17.1.4). Catalysed by xanthine dehydrogenase YagR molybdenum-binding subunit: paoC (V8F66_02095), paoC (V8F66_20430); xanthine dehydrogenase YagS FAD-binding subunit: V8F66_02100, V8F66_20435; xanthine dehydrogenase small subunit: xdhA (V8F66_11540); xanthine dehydrogenase large subunit: xdhB (V8F66_11545); xanthine dehydrogenase YagT iron-sulfur-binding subunit: paoA (V8F66_02105), V8F66_20440.
5-Hydroxyisourate <=> 5-Hydroxy-2-oxo-4-ureido-2,5-dihydro-1H-imidazole-5-carboxylate. 5-Hydroxyisourate + H2O <=> 5-Hydroxy-2-oxo-4-ureido-2,5-dihydro-1H-imidazole-5-carboxylate (R06601, EC 3.5.2.17). Catalysed by 5-hydroxyisourate hydrolase: uraH (V8F66_16390).
(S)-Allantoin <=> Allantoate. (S)-Allantoin + H2O <=> Allantoate (R02425, EC 3.5.2.5). Catalysed by allantoinase: puuE (V8F66_16310), V8F66_19840.
Urea <=> HCO3- + Ammonia. Urea + 2 H2O <=> HCO3- + 2 Ammonia (R13420, EC 3.5.1.5). Catalysed by urease subunit alpha: ureC (V8F66_19965); urease subunit beta: V8F66_19970; urease subunit gamma: V8F66_19975.
Ammonia <=> L-Glutamine. ATP + L-Glutamate + Ammonia <=> ADP + Orthophosphate + L-Glutamine (R00253, EC 6.3.1.2). Catalysed by glutamine synthetase: glnA (V8F66_01015).
Allantoate <=> (S)-Ureidoglycine. Allantoate + H2O <=> (S)-Ureidoglycine + Ammonia + CO2 (R02423, EC 3.5.3.9). Catalysed by allantoate deiminase: V8F66_18805.
(S)-Ureidoglycine <=> (S)-Ureidoglycolate. (S)-Ureidoglycine + H2O <=> (S)-Ureidoglycolate + Ammonia (R05554, EC 3.5.3.26). Catalysed by (S)-ureidoglycine aminohydrolase: V8F66_16280.
(S)-Allantoin <=> (R)(-)-Allantoin (R03925, EC 5.1.99.3). Catalysed by allantoin racemase: V8F66_16315, V8F66_19845.
Acrylic acid <=> Propenoyl-CoA. Acetyl-CoA + Acrylic acid <=> Acetate + Propenoyl-CoA (R05509, EC 2.8.3.12). Catalysed by glutaconate CoA-transferase, subunit A: V8F66_21295; glutaconate CoA-transferase, subunit B: V8F66_21290.
Acrylic acid <=> Acrylamide. Acrylic acid + Ammonia <=> Acrylamide + H2O (R05551, EC 3.5.1.4). Catalysed by amidase: V8F66_20200, V8F66_20960.
3'-Phosphoadenylyl sulfate <=> Adenylyl sulfate. 3'-Phosphoadenylyl sulfate + H2O <=> Adenylyl sulfate + Orthophosphate (R00508, EC 3.1.3.7). Catalysed by 3'(2'), 5'-bisphosphate nucleotidase: cysQ (V8F66_07015).
O-Succinyl-L-homoserine + Hydrogen sulfide <=> L-Homocysteine + Succinate (R01288, EC 2.5.1.-). Catalysed by O-succinylhomoserine sulfhydrylase: V8F66_11940.
Hydrogen sulfide <=> Polysulfide. n Hydrogen sulfide + n Quinone <=> Polysulfide + n Hydroquinone (R10152, EC 1.8.5.4). Catalysed by sulfide:quinone oxidoreductase: V8F66_11040.
3-Oxoadipate <=> 2-Maleylacetate. 3-Oxoadipate + NAD+ <=> 2-Maleylacetate + NADH + H+ (R02988, EC 1.3.1.32). Catalysed by maleylacetate reductase: V8F66_07090.
3-Oxoadipate <=> 2-Maleylacetate. 3-Oxoadipate + NADP+ <=> 2-Maleylacetate + NADPH + H+ (R02989, EC 1.3.1.32). Catalysed by maleylacetate reductase: V8F66_07090.
Anthranilate <=> Anthraniloyl-CoA. ATP + Anthranilate + CoA <=> AMP + Diphosphate + Anthraniloyl-CoA (R00982, EC 6.2.1.32). Catalysed by 2-aminobenzoate-CoA ligase: V8F66_17360.
Anthraniloyl-CoA <=> 2-Amino-5-oxocyclohex-1-enecarbonyl-CoA. Anthraniloyl-CoA + Oxygen + 2 NADH + 2 H+ <=> 2-Amino-5-oxocyclohex-1-enecarbonyl-CoA + H2O + 2 NAD+ (R03998, EC 1.14.13.40). Catalysed by anthraniloyl-CoA monooxygenase: V8F66_17335.
Anthraniloyl-CoA <=> 2-Amino-5-oxocyclohex-1-enecarbonyl-CoA. Anthraniloyl-CoA + Oxygen + 2 NADPH + 2 H+ <=> 2-Amino-5-oxocyclohex-1-enecarbonyl-CoA + H2O + 2 NADP+ (R03999, EC 1.14.13.40). Catalysed by anthraniloyl-CoA monooxygenase: V8F66_17335.
Thiosulfate <=> Sulfite. Thiosulfate + Cyanide ion <=> Sulfite + Thiocyanate (R01931, EC 2.8.1.1). Catalysed by thiosulfate/3-mercaptopyruvate sulfurtransferase: V8F66_08035, V8F66_15925.

This pathway is Microbial metabolism in diverse environments - Vreelandella sp. SM1641.
KEGG pathway vrs01120
